bin17.fa_assembly.RAST.mdl (vicru93/Community-scale-metabolic-modelling-in-AD): Peptidoglycan biosynthesis
Organism: an organism or community that the file does not name
5 reactions and 12 genes.
The model file names no subsystems; reactions are grouped by the subsystem or pathway that their identifiers have in BiGG, VMH, KEGG or MetaCyc, so a group may be only a fragment of its pathway.

- ATP + NH3 + Undecaprenyl-diphospho-N-acetylmuramoyl-(N-acetylglucosamine)-L-alanyl-gamma-D-glutamyl-L-lysyl-D-alanyl-D-alanine => ADP + Phosphate + H+ + Undecaprenyl-diphospho-N-acetylmuramoyl-(N-acetylglucosamine)-L-alanyl-D-isoglutaminyl-L-lysyl-D-alanyl-D-alanine in the cytosol. Undecaprenyl-diphospho-N-acetylmuramoyl-(N-acetylglucosamine)-L-alanyl-gamma-D-glutamyl-L-lysyl-D-alanyl-D-alanine:ammonia ligase (ADP-forming) (EC 6.3.5.-), encoded by bin17.fa_assembly.RAST.CDS.989_mRNA and bin17.fa_assembly.RAST.CDS.628_mRNA and bin17.fa_assembly.RAST.CDS.1920_mRNA and bin17.fa_assembly.RAST.CDS.989 and bin17.fa_assembly.RAST.CDS.628 and bin17.fa_assembly.RAST.CDS.1920 and bin17.fa_assembly.RAST.CDS.324_mRNA and bin17.fa_assembly.RAST.CDS.324. KEGG R05030; MetaNetX MNXR100253.
- ATP + NH3 + Undecaprenyl-diphospho-N-acetylmuramoyl--N-acetylglucosamine-L-ala-D-glu-meso-2-6-diaminopimeloyl-D-ala-D-ala => ADP + Phosphate + H+ + Undecaprenyl-diphospho-N-acetylmuramoyl-(N-acetylglucosamine)-L-alanyl-D-glutaminyl-meso-2,6-diaminopimeloyl-D-alanyl-D-alanine in the cytosol. Undecaprenyl-diphospho-N-acetylmuramoyl-(N-acetylglucosamine)- (EC 6.3.1.2), encoded by bin17.fa_assembly.RAST.CDS.989_mRNA and bin17.fa_assembly.RAST.CDS.628_mRNA and bin17.fa_assembly.RAST.CDS.1920_mRNA and bin17.fa_assembly.RAST.CDS.989 and bin17.fa_assembly.RAST.CDS.628 and bin17.fa_assembly.RAST.CDS.1920 and bin17.fa_assembly.RAST.CDS.324_mRNA and bin17.fa_assembly.RAST.CDS.324. MetaNetX MNXR100254.
- H2O + Bactoprenyl diphosphate => Phosphate + 2 H+ + Undecaprenylphosphate in the cytosol. Undecaprenyl-diphosphate phosphohydrolase (EC 3.6.1.27), encoded by bin17.fa_assembly.RAST.CDS.2076_mRNA and bin17.fa_assembly.RAST.CDS.2076. Rhea 28097, 28095; KEGG R05627; MetaNetX MNXR109723, MNXR134586.
- Undecaprenylphosphate + UDPMurAc(oyl-L-Ala-D-gamma-Glu-L-Lys-D-Ala-D-Ala) <=> UMP + MurAc(oyl-L-Ala-D-gamma-Glu-L-Lys-D-Ala-D-Ala)-diphospho- undecaprenol in the cytosol. UDPMurAc(oyl-L-Ala-D-gamma-Glu-L-Lys-D-Ala-D-Ala):undecaprenyl-phosphate phospho-N-acetylmuramoyl-pentapeptide-transferase (EC 2.7.8.13), encoded by bin17.fa_assembly.RAST.CDS.1587 and bin17.fa_assembly.RAST.CDS.1587_mRNA. KEGG R05629; MetaNetX MNXR132731, MNXR109724.
- Undecaprenylphosphate + UDP-N-acetylmuramoyl-L-alanyl-D-glutamyl-6-carboxy-L-lysyl-D-alanyl- D-alanine <=> UMP + Undecaprenyl-diphospho-N-acetylmuramoyl-L-alanyl-D-glutamyl-meso-2-6-diaminopimeloyl-D-alanyl-D-alanine in the cytosol. UDP-N-acetylmuramoyl-L-alanyl-gamma-D-glutamyl-meso-2,6-diaminopimeloyl-D-alanyl-D-alanine:undecaprenyl-phosphate phospho-N-acetylmuramoyl-pentapeptide-transferase (EC 2.7.8.13), encoded by bin17.fa_assembly.RAST.CDS.1587 and bin17.fa_assembly.RAST.CDS.1587_mRNA. Rhea 28387, 28389; KEGG R05630; MetaNetX MNXR142080, MNXR139385.

Genes: bin17.fa_assembly.RAST.CDS.1587, bin17.fa_assembly.RAST.CDS.1587_mRNA, bin17.fa_assembly.RAST.CDS.989_mRNA, bin17.fa_assembly.RAST.CDS.628_mRNA, bin17.fa_assembly.RAST.CDS.1920_mRNA, bin17.fa_assembly.RAST.CDS.989, bin17.fa_assembly.RAST.CDS.628, bin17.fa_assembly.RAST.CDS.1920, bin17.fa_assembly.RAST.CDS.324_mRNA, bin17.fa_assembly.RAST.CDS.324, bin17.fa_assembly.RAST.CDS.2076_mRNA, bin17.fa_assembly.RAST.CDS.2076